A KEGG organism pathway
Organism: Microbacterium sp. 1.5R (Prokaryotes > Bacteria > Actinomycetota > Microbacterium)
Projected from a reference pathway through KEGG orthologs, so not all of it need apply to this organism.

Reaction sequence 1:
1. D-Fructose 6-phosphate <=> D-Mannose 6-phosphate. D-Mannose 6-phosphate <=> D-Fructose 6-phosphate (R00772, EC 5.3.1.8). Catalysed by mannose-6-phosphate isomerase: BMW26_04255, BMW26_06090.
2. D-Mannose 6-phosphate <=> D-Mannose 1-phosphate (R01818, EC 5.4.2.8). Catalysed by phosphomannomutase: BMW26_11435.
3. D-Mannose 1-phosphate => GDP-mannose. GTP + D-Mannose 1-phosphate <=> Diphosphate + GDP-mannose (R00885, EC 2.7.7.13). Catalysed by mannose-1-phosphate guanylyltransferase: BMW26_11535.

Further reactions:
  D-Fructose => D-Fructose 6-phosphate. ATP + D-Fructose <=> ADP + D-Fructose 6-phosphate (R00760, EC 2.7.1.4). Catalysed by fructokinase: BMW26_01305, BMW26_03845.
  D-Fructose 6-phosphate => D-Fructose 1,6-bisphosphate. ATP + D-Fructose 6-phosphate <=> ADP + D-Fructose 1,6-bisphosphate (R00756, EC 2.7.1.11). Catalysed by ATP-dependent phosphofructokinase / diphosphate-dependent phosphofructokinase: BMW26_06960.
  D-Fructose 1,6-bisphosphate => D-Fructose 6-phosphate. D-Fructose 1,6-bisphosphate + H2O <=> D-Fructose 6-phosphate + Orthophosphate (R00762, EC 3.1.3.11). Catalysed by fructose-1,6-bisphosphatase II: BMW26_05390.
  D-Fructose 6-phosphate <=> D-Fructose 1,6-bisphosphate. Diphosphate + D-Fructose 6-phosphate <=> Orthophosphate + D-Fructose 1,6-bisphosphate (R00764, EC 2.7.1.90). Catalysed by ATP-dependent phosphofructokinase / diphosphate-dependent phosphofructokinase: BMW26_06960.
  D-Fructose 1,6-bisphosphate <=> D-Glyceraldehyde 3-phosphate. D-Fructose 1,6-bisphosphate <=> Glycerone phosphate + D-Glyceraldehyde 3-phosphate (R01068, EC 4.1.2.13). Catalysed by fructose-bisphosphate aldolase, class II: BMW26_00630, BMW26_04245, BMW26_05385.
  D-Glyceraldehyde 3-phosphate <=> Glycerone phosphate (R01015, EC 5.3.1.1). Catalysed by triosephosphate isomerase (TIM): BMW26_10345.
  D-Fructose 1-phosphate <=> Glycerone phosphate + D-Glyceraldehyde (R02568, EC 4.1.2.13). Catalysed by fructose-bisphosphate aldolase, class II: BMW26_00630, BMW26_04245, BMW26_05385.
  Fructan => D-Fructose. Fructan(n+1) + H2O <=> D-Fructose + Fructan(n) (R00879, EC 3.2.1.80). Catalysed by fructan beta-fructosidase: BMW26_01300.
  L-Rhamnose <=> L-Rhamnulose (R02437, EC 5.3.1.14). Catalysed by L-rhamnose isomerase / sugar isomerase: BMW26_02925.
  L-Rhamnulose => L-Rhamnulose 1-phosphate. ATP + L-Rhamnulose <=> ADP + L-Rhamnulose 1-phosphate (R03014, EC 2.7.1.5). Catalysed by rhamnulokinase: BMW26_02910.
  alpha-D-Glucose <=> D-Fructose (R00878, EC 5.3.1.5). Catalysed by xylose isomerase: BMW26_03040.
  D-Sorbitol => alpha-D-Glucose. D-Sorbitol + Oxygen <=> alpha-D-Glucose + Hydrogen peroxide (R11620, EC 1.1.3.41). Catalysed by alditol oxidase: BMW26_15485.
  D-Allose 6-phosphate <=> D-Allulose 6-phosphate (R09030, EC 5.3.1.6). Catalysed by ribose 5-phosphate isomerase B: BMW26_08150.
  L-Fucose => L-Fucono-1,5-lactone. L-Fucose + NAD+ <=> L-Fucono-1,5-lactone + NADH + H+ (R08926, EC 1.1.1.122). Catalysed by D-threo-aldose 1-dehydrogenase: BMW26_00375, BMW26_15615, BMW26_16775.
  L-Fuconate => 2-Dehydro-3-deoxy-L-fuconate. L-Fuconate <=> 2-Dehydro-3-deoxy-L-fuconate + H2O (R03688, EC 4.2.1.68). Catalysed by L-fuconate dehydratase: BMW26_15620.
  D-Mannitol 1-phosphate <=> D-Fructose 6-phosphate. D-Mannitol 1-phosphate + NAD+ <=> D-Fructose 6-phosphate + NADH + H+ (R00758, EC 1.1.1.17). Catalysed by mannitol-1-phosphate 5-dehydrogenase: BMW26_11475.
  D-Mannitol 1-phosphate <=> Mannitol. D-Mannitol 1-phosphate + H2O <=> Mannitol + Orthophosphate (R02167, EC 3.1.3.22). Catalysed by mannitol-1-/sugar-/sorbitol-6-phosphatase: BMW26_04930.
  Mannitol => D-Mannitol 1-phosphate. Protein N(pi)-phospho-L-histidine + Mannitol <=> Protein histidine + D-Mannitol 1-phosphate (R02704, EC 2.7.1.197). Catalysed by mannitol PTS system EIIA component: BMW26_11470; mannitol PTS system EIICBA or EIICB component: BMW26_11465.

This pathway is Fructose and mannose metabolism - Microbacterium sp. 1.5R.
KEGG pathway micr00051
Class: Metabolism > Carbohydrate metabolism

Modules complete in this genome:
  GDP-Man biosynthesis, Fru-6P => GDP-Man (M01000)
